v4.1.2 (Halion1/dFBA-Y.lipo): Fatty acid metabolism
Organism: Yarrowia lipolytica
106 reactions and 33 genes.

reaction | equation | compartment | EC | gene rule | PMID
y000100: acetyl-CoA C-acyltransferase (palmitoyl-CoA) | 3-oxooctadecanoyl-CoA + CoA => acetyl-CoA + palmitoyl-CoA | peroxisome | 2.3.1.16 | YALI0E18568g | -
y000123: acyl-CoA oxidase (hexadecanoyl-CoA) | oxygen + palmitoyl-CoA => hexadec-2-enoyl-CoA + hydrogen peroxide | peroxisome | 1.3.3.6 | YALI0D24750g | -
y000402: fatty-acid--CoA ligase (hexadecanoate) | ATP + CoA + palmitate <=> AMP + palmitoyl-CoA + diphosphate | peroxisome | 6.2.1.3 | YALI0E16016g | -
y000101: acetyl-CoA C-acyltransferase (tetracosanoyl-CoA) | 3-oxohexacosanoyl-CoA + CoA => acetyl-CoA + tetracosanoyl-CoA | peroxisome | 2.3.1.16 | YALI0E18568g | -
y002241: acyl-CoA oxidase (tetracosanoyl-CoA) | oxygen + tetracosanoyl-CoA => hydrogen peroxide + trans-tetracos-2-enoyl-CoA | peroxisome | 1.3.3.6 | YALI0E32835g or YALI0E06567g or YALI0D24750g or YALI0C23859g or YALI0E27654g or YALI0F10857g | 12697341
y000102: acetyl-CoA C-acyltransferase (myristoyl-CoA) | 3-oxopalmitoyl-CoA + CoA => acetyl-CoA + myristoyl-CoA | peroxisome | 2.3.1.16 | YALI0E18568g | -
y000125: acyl-CoA oxidase (tetradecanoyl-CoA) | myristoyl-CoA + oxygen => hydrogen peroxide + trans-tetradec-2-enoyl-CoA | peroxisome | 1.3.3.6 | YALI0D24750g | -
y000412: fatty-acid--CoA ligase (tetradecanoate) | ATP + CoA + myristate <=> AMP + myristoyl-CoA + diphosphate | peroxisome | 6.2.1.3 | YALI0E16016g | -
y000103: acetyl-CoA C-acetyltransferase | 2 acetyl-CoA => acetoacetyl-CoA + CoA | cytoplasm | 2.3.1.9 | YALI0B08536g or YALI0E11099g | -
y000104: acetyl-CoA C-acetyltransferase | 2 acetyl-CoA => acetoacetyl-CoA + CoA | mitochondrion | 2.3.1.9 | YALI0B08536g or YALI0E11099g | -
y000105: acetyl-CoA C-acyltransferase (lauroyl-CoA) | 3-oxotetradecanoyl-CoA + CoA => acetyl-CoA + lauroyl-CoA | peroxisome | 2.3.1.16 | YALI0E18568g | -
y000121: acyl-CoA oxidase (dodecanoyl-CoA) | lauroyl-CoA + oxygen => hydrogen peroxide + trans-dodec-2-enoyl-CoA | peroxisome | 1.3.3.6 | YALI0D24750g | -
y000400: fatty-acid--CoA ligase (dodecanoate) | ATP + CoA + laurate <=> AMP + lauroyl-CoA + diphosphate | peroxisome | 6.2.1.3 | YALI0E16016g | -
y000106: acetyl-CoA C-acyltransferase (octanoyl-CoA) | 3-oxodecanoyl-CoA + CoA => acetyl-CoA + octanoyl-CoA | peroxisome | 2.3.1.16 | YALI0E18568g | -
y000410: fatty-acid--CoA ligase (octanoate) | ATP + CoA + octanoate <=> AMP + octanoyl-CoA + diphosphate | peroxisome | 6.2.1.3 | YALI0E16016g | -
y002238: acyl-CoA oxidase (octanoyl-CoA) | octanoyl-CoA + oxygen => hydrogen peroxide + trans-oct-2-enoyl-CoA | peroxisome | 1.3.3.6 | YALI0D24750g or YALI0D27654g or YALI0C23859g | 12697341
y000107: acetyl-CoA C-acyltransferase (decanoyl-CoA) | 3-oxolauroyl-CoA + CoA => acetyl-CoA + decanoyl-CoA | peroxisome | 2.3.1.16 | YALI0E18568g | -
y000120: acyl-CoA oxidase (decanoyl-CoA) | decanoyl-CoA + oxygen => hydrogen peroxide + trans-dec-2-enoyl-CoA | peroxisome | 1.3.3.6 | YALI0D24750g | -
y000399: fatty-acid--CoA ligase (decanoate) | ATP + CoA + decanoate <=> AMP + decanoyl-CoA + diphosphate | peroxisome | 6.2.1.3 | YALI0E16016g | -
y000108: acetyl-Coa carboxylase | acetyl-CoA + ATP + bicarbonate => ADP + H+ + phosphate + malonyl-CoA | mitochondrion | 6.3.4.14, 6.4.1.2 | YALI0C11407g | 14761959
y000721: malonyl-CoA-ACP transacylase | ACP1 + malonyl-CoA <=> carboxyacetyl-ACP + CoA | mitochondrion | 2.3.1.39 | (YALI0F30679g and YALI0A19096g and YALI0C19624g and YALI0D14850g) or (YALI0D24629g and YALI0F29975g and YALI0E18590g) | 15387819
y002142: B-ketoacyl-ACP synthase (acetoacetyl-ACP) | acetyl-ACP + carboxyacetyl-ACP + H+ => CO2 + ACP1 + acetoacetyl-ACP | mitochondrion | 2.3.1.41 | (YALI0F30679g and YALI0D14850g) or (YALI0F30679g and YALI0D24629g) | 8412701
y002145: 3-oxoacyl-ACP reductase (3-hydroxybutanoyl-ACP) | H+ + NADPH + acetoacetyl-ACP => NADP(+) + 3-hydroxybutanoyl-ACP | mitochondrion | 1.1.1.100 | YALI0C19965g or YALI0D05929g or YALI0F29975g | 9388293
y002143: B-ketoacyl-ACP synthase (3-oxo-hexanoyl-ACP) | carboxyacetyl-ACP + H+ + butanoyl-ACP => CO2 + ACP1 + 3-oxo-hexanoyl-ACP | mitochondrion | 2.3.1.41 | (YALI0F30679g and YALI0D14850g) or (YALI0F30679g and YALI0D24629g) | 8412701
y002146: 3-oxoacyl-ACP reductase (3-hydroxyhexanoyl-ACP) | H+ + NADPH + 3-oxo-hexanoyl-ACP => NADP(+) + 3-hydroxyhexanoyl-ACP | mitochondrion | 1.1.1.100 | YALI0C19965g or YALI0D05929g or YALI0F29975g | 9388293
y002144: B-ketoacyl-ACP synthase (3-oxo-octanoyl-ACP) | carboxyacetyl-ACP + H+ + hexanoyl-ACP => CO2 + ACP1 + 3-oxo-octanoyl-ACP | mitochondrion | 2.3.1.41 | (YALI0F30679g and YALI0D14850g) or (YALI0F30679g and YALI0D24629g) | 8412701
y002147: 3-oxoacyl-ACP reductase (3-hydroxyoctanoyl-ACP) | H+ + NADPH + 3-oxo-octanoyl-ACP => NADP(+) + 3-hydroxyoctanoyl-ACP | mitochondrion | 1.1.1.100 | YALI0C19965g or YALI0D05929g or YALI0F29975g | 9388293
y000109: acetyl-CoA carboxylase, reaction | acetyl-CoA + ATP + bicarbonate => ADP + H+ + malonyl-CoA + phosphate | cytoplasm | 6.3.4.14 | YALI0E30591g and YALI0C11407g | -
y002140: fatty-acyl-CoA synthase (n-C16:0CoA) | acetyl-CoA + 21 H+ + 7 malonyl-CoA + 14 NADPH => 7 CO2 + 7 CoA + 7 H2O + 14 NADP(+) + palmitoyl-CoA | cytoplasm | 2.3.1.86 | YALI0B15059g and YALI0B19382g | 22345606
y002141: fatty-acyl-CoA synthase (n-C18:0CoA) | acetyl-CoA + 24 H+ + 8 malonyl-CoA + 16 NADPH => 8 CO2 + 8 CoA + 8 H2O + 16 NADP(+) + stearoyl-CoA | cytoplasm | 2.3.1.86 | YALI0B15059g and YALI0B19382g | 22345606
y000122: acyl-CoA oxidase (hexacosanoyl-CoA) | hexacosanoyl-CoA + oxygen => hydrogen peroxide + trans-hexacos-2-enoyl-CoA | peroxisome | 1.3.3.6 | YALI0D24750g | -
y000381: fatty acid oxidation (C18:2) | 8 CoA + 8 H2O + 8 NAD + 6 oxygen + octadec-9-ynoyl-CoA => 9 acetyl-CoA + 8 H+ + 6 hydrogen peroxide + 8 NADH | peroxisome | - | YALI0C23859g or YALI0D24750g or YALI0E06567g or YALI0E27654g or YALI0E32835g or (YALI0F10857g and YALI0E18568g and YALI0E15378g and YALI0F22121g) | -
y002151: enoyl-ACP reductase (butanoyl-ACP) | H+ + NADPH + trans-but-2-enoyl-ACP => NADP(+) + butanoyl-ACP | mitochondrion | 1.3.1.104 | YALI0C19624g | 11509667
y002152: enoyl-ACP reductase (hexanoyl-ACP) | H+ + NADPH + trans-hex-2-enoyl-ACP => NADP(+) + hexanoyl-ACP | mitochondrion | 1.3.1.104 | YALI0C19624g | 11509667
y002153: enoyl-ACP reductase (octanoyl-ACP) | H+ + NADPH + trans-oct-2-enoyl-ACP => NADP(+) + octanoyl-ACP | mitochondrion | 1.3.1.104 | YALI0C19624g | 11509667
y002194: fatty-acid--CoA ligase (dodecanoate), ER membrane | CoA + ATP + laurate <=> lauroyl-CoA + AMP + diphosphate | endoplasmic reticulum membrane | 6.2.1.3 | YALI0D17864g | 22345606
y002154: elongase I (3-oxotetradecanoyl-CoA) | lauroyl-CoA + malonyl-CoA + H+ => CO2 + CoA + 3-oxotetradecanoyl-CoA | endoplasmic reticulum membrane | 2.3.1.199 | YALI0B20196g | 22345606
y002161: B-ketoacyl-CoA reductase ((S)-3-hydroxytetradecanoyl-CoA) | H+ + 3-oxotetradecanoyl-CoA + NADPH => NADP(+) + (S)-3-hydroxytetradecanoyl-CoA | endoplasmic reticulum membrane | 1.1.1.330 | YALI0A06787g | 22345606
y002168: B-hydroxyacyl-CoA dehydratase (trans-tetradec-2-enoyl-CoA) | (S)-3-hydroxytetradecanoyl-CoA <=> H2O + trans-tetradec-2-enoyl-CoA | endoplasmic reticulum membrane | 4.2.1.134 | YALI0F11935g | 22345606
y002175: trans-2-enoyl-CoA reductase (n-C14:0CoA) | H+ + NADPH + trans-tetradec-2-enoyl-CoA => myristoyl-CoA + NADP(+) | endoplasmic reticulum membrane | 1.3.1.93 | YALI0A04983g | 22345606
y002155: elongase I (3-oxopalmitoyl-CoA) | malonyl-CoA + H+ + myristoyl-CoA => CO2 + CoA + 3-oxopalmitoyl-CoA | endoplasmic reticulum membrane | 2.3.1.199 | YALI0B20196g | 22345606
y002162: B-ketoacyl-CoA reductase ((S)-3-hydroxypalmitoyl-CoA) | H+ + 3-oxopalmitoyl-CoA + NADPH => NADP(+) + (S)-3-hydroxypalmitoyl-CoA | endoplasmic reticulum membrane | 1.1.1.330 | YALI0A06787g | 22345606
y002169: B-hydroxyacyl-CoA dehydratase (trans-hexadec-2-enoyl-CoA) | (S)-3-hydroxypalmitoyl-CoA <=> H2O + trans-hexadec-2-enoyl-CoA | endoplasmic reticulum membrane | 4.2.1.134 | YALI0F11935g | 22345606
y002176: trans-2-enoyl-CoA reductase (n-C16:0CoA) | H+ + NADPH + trans-hexadec-2-enoyl-CoA => palmitoyl-CoA + NADP(+) | endoplasmic reticulum membrane | 1.3.1.93 | YALI0A04983g | 22345606
y002156: elongase II (3-oxooctadecanoyl-CoA) | malonyl-CoA + H+ + palmitoyl-CoA => CO2 + CoA + 3-oxooctadecanoyl-CoA | endoplasmic reticulum membrane | 2.3.1.199 | YALI0B20196g | 22345606
y002163: B-ketoacyl-CoA reductase (3-hydroxyoctadecanoyl-CoA) | H+ + 3-oxooctadecanoyl-CoA + NADPH => NADP(+) + 3-hydroxyoctadecanoyl-CoA | endoplasmic reticulum membrane | 1.1.1.330 | YALI0A06787g | 22345606
y002170: B-hydroxyacyl-CoA dehydratase (trans-octadec-2-enoyl-CoA) | 3-hydroxyoctadecanoyl-CoA <=> H2O + trans-octadec-2-enoyl-CoA | endoplasmic reticulum membrane | 4.2.1.134 | YALI0F11935g | 22345606
y002177: trans-2-enoyl-CoA reductase (n-C18:0CoA) | H+ + NADPH + trans-octadec-2-enoyl-CoA => stearoyl-CoA + NADP(+) | endoplasmic reticulum membrane | 1.3.1.93 | YALI0A04983g | 22345606
y002157: elongase II or III (3-oxoicosanoyl-CoA) | malonyl-CoA + H+ + stearoyl-CoA => CO2 + CoA + 3-oxoicosanoyl-CoA | endoplasmic reticulum membrane | 2.3.1.199 | YALI0B20196g | 22345606
y002164: B-ketoacyl-CoA reductase (3-hydroxyicosanoyl-CoA) | H+ + 3-oxoicosanoyl-CoA + NADPH => NADP(+) + 3-hydroxyicosanoyl-CoA | endoplasmic reticulum membrane | 1.1.1.330 | YALI0A06787g | 22345606
y002171: B-hydroxyacyl-CoA dehydratase (trans-icos-2-enoyl-CoA) | 3-hydroxyicosanoyl-CoA <=> H2O + trans-icos-2-enoyl-CoA | endoplasmic reticulum membrane | 4.2.1.134 | YALI0F11935g | 22345606
y002178: trans-2-enoyl-CoA reductase (n-C20:0CoA) | H+ + NADPH + trans-icos-2-enoyl-CoA => icosanoyl-CoA + NADP(+) | endoplasmic reticulum membrane | 1.3.1.93 | YALI0A04983g | 22345606
y002158: elongase II or III (3-oxodocosanoyl-CoA) | malonyl-CoA + H+ + icosanoyl-CoA => CO2 + CoA + 3-oxodocosanoyl-CoA | endoplasmic reticulum membrane | 2.3.1.199 | YALI0B20196g | 22345606
y002165: B-ketoacyl-CoA reductase (3-hydroxydocosanoyl-CoA) | H+ + 3-oxodocosanoyl-CoA + NADPH => NADP(+) + 3-hydroxydocosanoyl-CoA | endoplasmic reticulum membrane | 1.1.1.330 | YALI0A06787g | 22345606
y002172: B-hydroxyacyl-CoA dehydratase (trans-docos-2-enoyl-CoA) | 3-hydroxydocosanoyl-CoA <=> H2O + trans-docos-2-enoyl-CoA | endoplasmic reticulum membrane | 4.2.1.134 | YALI0F11935g | 22345606
y002179: trans-2-enoyl-CoA reductase (n-C22:0CoA) | H+ + NADPH + trans-docos-2-enoyl-CoA => docosanoyl-CoA + NADP(+) | endoplasmic reticulum membrane | 1.3.1.93 | YALI0A04983g | 22345606
y002159: elongase II or III (3-oxotetracosanoyl-CoA) | malonyl-CoA + H+ + docosanoyl-CoA => CO2 + CoA + 3-oxotetracosanoyl-CoA | endoplasmic reticulum membrane | 2.3.1.199 | YALI0B20196g | 22345606
y002166: B-ketoacyl-CoA reductase (3-hydroxytetracosanoyl-CoA) | H+ + 3-oxotetracosanoyl-CoA + NADPH => NADP(+) + 3-hydroxytetracosanoyl-CoA | endoplasmic reticulum membrane | 1.1.1.330 | YALI0A06787g | 22345606
y002173: B-hydroxyacyl-CoA dehydratase (trans-tetracos-2-enoyl-CoA) | 3-hydroxytetracosanoyl-CoA <=> H2O + trans-tetracos-2-enoyl-CoA | endoplasmic reticulum membrane | 4.2.1.134 | YALI0F11935g | 22345606
y002180: trans-2-enoyl-CoA reductase (n-C24:0CoA) | H+ + NADPH + trans-tetracos-2-enoyl-CoA => tetracosanoyl-CoA + NADP(+) | endoplasmic reticulum membrane | 1.3.1.93 | YALI0A04983g | 22345606
y002160: elongase III (3-oxohexacosanoyl-CoA) | malonyl-CoA + H+ + tetracosanoyl-CoA => CO2 + CoA + 3-oxohexacosanoyl-CoA | endoplasmic reticulum membrane | 2.3.1.199 | YALI0B20196g | 22345606
y002167: B-ketoacyl-CoA reductase ((S)-3-hydroxyhexacosanoyl-CoA) | H+ + 3-oxohexacosanoyl-CoA + NADPH => NADP(+) + (S)-3-hydroxyhexacosanoyl-CoA | endoplasmic reticulum membrane | 1.1.1.330 | YALI0A06787g | 22345606
y002174: B-hydroxyacyl-CoA dehydratase (trans-hexacos-2-enoyl-CoA) | (S)-3-hydroxyhexacosanoyl-CoA <=> H2O + trans-hexacos-2-enoyl-CoA | endoplasmic reticulum membrane | 4.2.1.134 | YALI0F11935g | 22345606
y002181: trans-2-enoyl-CoA reductase (n-C26:0CoA) | H+ + NADPH + trans-hexacos-2-enoyl-CoA => NADP(+) + hexacosanoyl-CoA | endoplasmic reticulum membrane | 1.3.1.93 | YALI0A04983g | 22345606
y002183: stearoyl-CoA desaturase (n-C18:0CoA - n-C18:1CoA), ER membrane | H+ + stearoyl-CoA + oxygen + NADH => 2 H2O + NAD + oleoyl-CoA | endoplasmic reticulum membrane | 1.14.19.1 | YALI0C05951g | 22345606
y002199: fatty-acid--CoA ligase (octadecenoate), ER membrane | CoA + ATP + oleate <=> oleoyl-CoA + AMP + diphosphate | endoplasmic reticulum membrane | 6.2.1.3 | YALI0D17864g | 22345606
y002198: fatty-acid--CoA ligase (octadecanoate), ER membrane | CoA + ATP + stearate <=> stearoyl-CoA + AMP + diphosphate | endoplasmic reticulum membrane | 6.2.1.3 | YALI0D17864g | 22345606
y002182: palmitoyl-CoA desaturase (n-C16:0CoA - n-C16:1CoA), ER membrane | H+ + palmitoyl-CoA + oxygen + NADH => 2 H2O + palmitoleoyl-CoA + NAD | endoplasmic reticulum membrane | 1.14.19.1 | YALI0C05951g | 22345606
y002197: fatty-acid--CoA ligase (hexadecenoate), ER membrane | CoA + ATP + palmitoleate <=> palmitoleoyl-CoA + AMP + diphosphate | endoplasmic reticulum membrane | 6.2.1.3 | YALI0D17864g | 22345606
y002196: fatty-acid--CoA ligase (hexadecanoate), ER membrane | CoA + ATP + palmitate <=> palmitoyl-CoA + AMP + diphosphate | endoplasmic reticulum membrane | 6.2.1.3 | YALI0D17864g | 22345606
y002195: fatty-acid--CoA ligase (tetradecanoate), ER membrane | CoA + ATP + myristate <=> myristoyl-CoA + AMP + diphosphate | endoplasmic reticulum membrane | 6.2.1.3 | YALI0D17864g | 22345606
y002200: fatty-acid--CoA ligase (dodecanoate), lipid particle | CoA + ATP + laurate <=> diphosphate + AMP + lauroyl-CoA | lipid particle | 6.2.1.3 | YALI0D17864g | 22345606
y002201: fatty-acid--CoA ligase (tetradecanoate), lipid particle | CoA + ATP + myristate <=> diphosphate + AMP + myristoyl-CoA | lipid particle | 6.2.1.3 | YALI0D17864g | 22345606
y002202: fatty-acid--CoA ligase (hexadecanoate), lipid particle | CoA + ATP + palmitate <=> diphosphate + AMP + palmitoyl-CoA | lipid particle | 6.2.1.3 | YALI0D17864g | 22345606
y002203: fatty-acid--CoA ligase (hexadecenoate), lipid particle | CoA + ATP + palmitoleate <=> diphosphate + AMP + palmitoleoyl-CoA | lipid particle | 6.2.1.3 | YALI0D17864g | 22345606
y002204: fatty-acid--CoA ligase (octadecanoate), lipid particle | CoA + ATP + stearate <=> diphosphate + AMP + stearoyl-CoA | lipid particle | 6.2.1.3 | YALI0D17864g | 22345606
y002205: fatty-acid--CoA ligase (octadecenoate), lipid particle | CoA + ATP + oleate <=> diphosphate + AMP + oleoyl-CoA | lipid particle | 6.2.1.3 | YALI0D17864g | 22345606
y002209: fatty-acid--CoA ligase (arachidate), cell envelope | ATP + CoA + arachidate <=> AMP + diphosphate + icosanoyl-CoA | cell envelope | 6.2.1.3 | YALI0D17864g | 22345606
y002210: fatty-acid--CoA ligase (behenate), cell envelope | ATP + CoA + behenate <=> AMP + diphosphate + docosanoyl-CoA | cell envelope | 6.2.1.3 | YALI0D17864g | 22345606
y002211: fatty-acid--CoA ligase (lignoceric acid), cell envelope | ATP + CoA + lignoceric acid <=> AMP + diphosphate + tetracosanoyl-CoA | cell envelope | 6.2.1.3 | YALI0D17864g | 22345606
y002212: fatty-acid--CoA ligase (cerotic acid), cell envelope | ATP + CoA + cerotic acid <=> AMP + diphosphate + hexacosanoyl-CoA | cell envelope | 6.2.1.3 | YALI0D17864g | 22345606
y002242: acyl-CoA oxidase (palmitoleoyl-CoA) | oxygen + palmitoleoyl-CoA => hydrogen peroxide + trans-2,cis-9-hexadecadienoyl-CoA | peroxisome | 1.3.3.6 | YALI0E32835g or YALI0E06567g or YALI0D24750g or YALI0C23859g or YALI0E27654g or YALI0F10857g | 12697341
y002245: acyl-CoA oxidase (oleoyl-CoA) | oleoyl-CoA + oxygen => hydrogen peroxide + trans-2,cis-9-octadecadienoyl-CoA | peroxisome | 1.3.3.6 | YALI0E32835g or YALI0E06567g or YALI0D24750g or YALI0C23859g or YALI0E27654g or YALI0F10857g | 12697341
y002283: acetyl-CoA C-acyltransferase (acetyl-CoA) | CoA + acetoacetyl-CoA => 2 acetyl-CoA | peroxisome | 2.3.1.16 | YALI0E18568g | 12697341
y002284: acetyl-CoA C-acyltransferase (butanoyl-CoA) | CoA + 3-oxohexanoyl-CoA => acetyl-CoA + butanoyl-CoA | peroxisome | 2.3.1.16 | YALI0E18568g | 12697341
y002236: acyl-CoA oxidase (butanoyl-CoA) | oxygen + butanoyl-CoA => hydrogen peroxide + trans-but-2-enoyl-CoA | peroxisome | 1.3.3.6 | YALI0D24750g or YALI0D27654g or YALI0C23859g | 12697341
y002285: acetyl-CoA C-acyltransferase (hexanoyl-CoA) | CoA + 3-oxooctanoyl-CoA => acetyl-CoA + hexanoyl-CoA | peroxisome | 2.3.1.16 | YALI0E18568g | 12697341
y002237: acyl-CoA oxidase (hexanoyl-CoA) | oxygen + hexanoyl-CoA => hydrogen peroxide + trans-hex-2-enoyl-CoA | peroxisome | 1.3.3.6 | YALI0D24750g or YALI0D27654g or YALI0C23859g | 12697341
y002286: acetyl-CoA C-acyltransferase (stearoyl-CoA) | CoA + 3-oxoicosanoyl-CoA => acetyl-CoA + stearoyl-CoA | peroxisome | 2.3.1.16 | YALI0E18568g | 12697341
y000124: acyl-CoA oxidase (octadecanoyl-CoA) | oxygen + stearoyl-CoA => hydrogen peroxide + trans-octadec-2-enoyl-CoA | peroxisome | 1.3.3.6 | YALI0D24750g | -
y002287: acetyl-CoA C-acyltransferase (icosanoyl-CoA) | CoA + 3-oxodocosanoyl-CoA => acetyl-CoA + icosanoyl-CoA | peroxisome | 2.3.1.16 | YALI0E18568g | 12697341
y002239: acyl-CoA oxidase (icosanoyl-CoA) | oxygen + icosanoyl-CoA => hydrogen peroxide + trans-icos-2-enoyl-CoA | peroxisome | 1.3.3.6 | YALI0E32835g or YALI0E06567g or YALI0D24750g or YALI0C23859g or YALI0E27654g or YALI0F10857g | 12697341
y002288: acetyl-CoA C-acyltransferase (docosanoyl-CoA) | CoA + 3-oxotetracosanoyl-CoA => acetyl-CoA + docosanoyl-CoA | peroxisome | 2.3.1.16 | YALI0E18568g | 12697341
y002240: acyl-CoA oxidase (docosanoyl-CoA) | oxygen + docosanoyl-CoA => hydrogen peroxide + trans-docos-2-enoyl-CoA | peroxisome | 1.3.3.6 | YALI0E32835g or YALI0E06567g or YALI0D24750g or YALI0C23859g or YALI0E27654g or YALI0F10857g | 12697341
y002289: acetyl-CoA C-acyltransferase (cis-tetradec-7-enoyl-CoA) | CoA + 3-oxo-cis-hexadec-9-enoyl-CoA => acetyl-CoA + cis-tetradec-7-enoyl-CoA | peroxisome | 2.3.1.16 | YALI0E18568g | 12697341
y002243: acyl-CoA oxidase (cis-tetradec-7-enoyl-CoA) | oxygen + cis-tetradec-7-enoyl-CoA => hydrogen peroxide + trans-2,cis-7-tetradecadienoyl-CoA | peroxisome | 1.3.3.6 | YALI0E32835g or YALI0E06567g or YALI0D24750g or YALI0C23859g or YALI0E27654g or YALI0F10857g | 12697341
y002290: acetyl-CoA C-acyltransferase (cis-dodec-5-enoyl-CoA) | CoA + 3-oxo-cis-tetradec-7-enoyl-CoA => acetyl-CoA + cis-dodec-5-enoyl-CoA | peroxisome | 2.3.1.16 | YALI0E18568g | 12697341
y002244: acyl-CoA oxidase (cis-dodec-5-enoyl-CoA) | oxygen + cis-dodec-5-enoyl-CoA => hydrogen peroxide + trans-2,cis-5-dodecadienoyl-CoA | peroxisome | 1.3.3.6 | YALI0E32835g or YALI0E06567g or YALI0D24750g or YALI0C23859g or YALI0E27654g or YALI0F10857g | 12697341
y002291: acetyl-CoA C-acyltransferase (cis-dec-3-enoyl-CoA) | CoA + 3-oxo-cis-dodec-5-enoyl-CoA => acetyl-CoA + cis-dec-3-enoyl-CoA | peroxisome | 2.3.1.16 | YALI0E18568g | 12697341
y002292: acetyl-CoA C-acyltransferase (cis-hexadec-7-enoyl-CoA) | CoA + 3-oxo-cis-octadec-9-enoyl-CoA => acetyl-CoA + cis-hexadec-7-enoyl-CoA | peroxisome | 2.3.1.16 | YALI0E18568g | 12697341
y002246: acyl-CoA oxidase (cis-hexadec-7-enoyl-CoA) | oxygen + cis-hexadec-7-enoyl-CoA => hydrogen peroxide + trans-2,cis-7-hexadecadienoyl-CoA | peroxisome | 1.3.3.6 | YALI0E32835g or YALI0E06567g or YALI0D24750g or YALI0C23859g or YALI0E27654g or YALI0F10857g | 12697341
y002293: acetyl-CoA C-acyltransferase (cis-tetradec-5-enoyl-CoA) | CoA + 3-oxo-cis-hexadec-7-enoyl-CoA => acetyl-CoA + cis-tetradec-5-enoyl-CoA | peroxisome | 2.3.1.16 | YALI0E18568g | 12697341
y002247: acyl-CoA oxidase (cis-tetradec-5-enoyl-CoA) | oxygen + cis-tetradec-5-enoyl-CoA => hydrogen peroxide + trans-2,cis-5-tetradecadienoyl-CoA | peroxisome | 1.3.3.6 | YALI0E32835g or YALI0E06567g or YALI0D24750g or YALI0C23859g or YALI0E27654g or YALI0F10857g | 12697341
y002294: acetyl-CoA C-acyltransferase (cis-dodec-3-enoyl-CoA) | CoA + 3-oxo-cis-tetradec-5-enoyl-CoA => acetyl-CoA + cis-dodec-3-enoyl-CoA | peroxisome | 2.3.1.16 | YALI0E18568g | 12697341
y200007: fatty-acid--CoA ligase (butyrate) | ATP + CoA + butyrate => AMP + butanoyl-CoA + diphosphate | peroxisome | 6.2.1.3 | YALI0E16016g | -
y300013: peroxisomal acyl-CoA thioesterase (18:2) | H2O + linoleoyl-CoA => CoA + H+ + linoleate | peroxisome | 3.1.2.2 | YALI0F14729g | -

Genes: YALI0E18568g, YALI0B08536g, YALI0E11099g, YALI0C11407g, YALI0E30591g, YALI0D24750g, YALI0C23859g, YALI0E06567g, YALI0E27654g, YALI0E32835g, YALI0F10857g, YALI0E15378g, YALI0F22121g, YALI0E16016g, YALI0F30679g, YALI0A19096g, YALI0C19624g, YALI0D14850g, YALI0D24629g, YALI0F29975g, YALI0E18590g, YALI0B15059g, YALI0B19382g, YALI0C19965g, YALI0D05929g, YALI0B20196g, YALI0A06787g, YALI0F11935g, YALI0A04983g, YALI0C05951g, YALI0D17864g, YALI0D27654g, YALI0F14729g